One subsystem of AGORA2 Cutibacterium acnes HL103PA1, a genome-scale metabolic model of Cutibacterium acnes HL103PA1, version 2.01: 8 reactions and 8 genes.

1. N-acetylglutamate synthase, EC 2.3.1.1
   Acetyl-CoA + L-glutamate → N-acetyl-L-glutamate(2-) + CoA + H+  (cytosol)
   Genes: 765061.3.1252_19.peg

2. Acetylornithine deacetylase, reversible, EC 3.5.1.14, 3.5.1.16
   N(2)-acetyl-L-ornithine + H2O ⇌ Acetate + Ornithine  (cytosol)
   Genes: 765061.3.1254_8.peg

3. ornithine carbamoyltransferase, EC 2.1.3.3
   Carbamoyl phosphate + Ornithine ⇌ L-citrulline + H+ + phosphate  (cytosol)
   Genes: 765061.3.2034_21.peg

4. Ornithine Decarboxylase, EC 4.1.1.17
   H+ + Ornithine → CO2 + Putrescine  (cytosol)
   Genes: WP_002521542.1 or HMPREF9341_RS04740

5. Spermidine Synthase, EC 2.5.1.16
   S-Adenosylmethioninamine + Putrescine → 5-Methylthioadenosine + H+ + Spermidine  (cytosol)
   Genes: WP_002520675.1

6. N-acetyl-g-glutamyl-phosphate reductase, EC 1.2.1.38
   2-acetamido-5-oxopentanoate + NADP+ + phosphate ⇌ N-acetyl-L-gamma-glutamyl phosphate(3-) + H+ + NADPH  (cytosol)
   Genes: 765061.3.1253_5.peg

7. Arginase, EC 3.5.3.1
   L-arginine + H2O → Ornithine + Urea  (cytosol)
   Genes: WP_002514601.1

8. L-Glutamate 5-Semialdehyde Dehydratase (Spontaneous)
   L-Glutamate 5-semialdehyde → 1-Pyrroline-5-carboxylate + H2O + H+  (cytosol)

Genes: 765061.3.1252_19.peg, 765061.3.1254_8.peg, 765061.3.1253_5.peg, WP_002514601.1, 765061.3.2034_21.peg, WP_002521542.1, HMPREF9341_RS04740, WP_002520675.1

Subsystem: Urea cycle